A KEGG organism pathway
Organism: Candidatus Karelsulcia muelleri DMIN (Prokaryotes > Bacteria > Bacteroidota > Karelsulcia)
The steps and any description are KEGG's general ones. This genome's genes are matched to them by orthology.

Reaction sequence 1:
1) Chorismate => Anthranilate. Chorismate + Ammonia <=> Anthranilate + Pyruvate + H2O (R00985, EC 4.1.3.27). Catalysed by anthranilate synthase component I: DMIN_01220; anthranilate synthase component II: DMIN_01210. Alternatively: Chorismate + L-Glutamine <=> Anthranilate + Pyruvate + L-Glutamate (R00986, EC 4.1.3.27). Catalysed by anthranilate synthase component I: DMIN_01220; anthranilate synthase component II: DMIN_01210.
2) Anthranilate => N-(5-Phospho-D-ribosyl)anthranilate. N-(5-Phospho-D-ribosyl)anthranilate + Diphosphate <=> Anthranilate + 5-Phospho-alpha-D-ribose 1-diphosphate (R01073, EC 2.4.2.18). Catalysed by anthranilate phosphoribosyltransferase: DMIN_01200.
3) N-(5-Phospho-D-ribosyl)anthranilate <=> 1-(2-Carboxyphenylamino)-1-deoxy-D-ribulose 5-phosphate (R03509, EC 5.3.1.24). Catalysed by phosphoribosylanthranilate isomerase: DMIN_01180.
4) 1-(2-Carboxyphenylamino)-1-deoxy-D-ribulose 5-phosphate => Indoleglycerol phosphate. 1-(2-Carboxyphenylamino)-1-deoxy-D-ribulose 5-phosphate <=> Indoleglycerol phosphate + CO2 + H2O (R03508, EC 4.1.1.48). Catalysed by indole-3-glycerol phosphate synthase: DMIN_01190.
5) Indoleglycerol phosphate => L-Tryptophan. L-Serine + Indoleglycerol phosphate <=> L-Tryptophan + D-Glyceraldehyde 3-phosphate + H2O (R02722, EC 4.2.1.20). Catalysed by tryptophan synthase alpha chain: DMIN_01170; tryptophan synthase beta chain: DMIN_01180.

Reaction sequence 2:
1) L-Aspartate => 4-Phospho-L-aspartate. ATP + L-Aspartate <=> ADP + 4-Phospho-L-aspartate (R00480, EC 2.7.2.4). Catalysed by aspartate kinase: DMIN_00360; bifunctional aspartokinase / homoserine dehydrogenase 1: DMIN_01370.
2) 4-Phospho-L-aspartate => L-Aspartate 4-semialdehyde. L-Aspartate 4-semialdehyde + Orthophosphate + NADP+ <=> 4-Phospho-L-aspartate + NADPH + H+ (R02291, EC 1.2.1.11). Catalysed by aspartate-semialdehyde dehydrogenase: DMIN_01970.
3) L-Aspartate 4-semialdehyde => L-Homoserine. L-Homoserine + NAD+ <=> L-Aspartate 4-semialdehyde + NADH + H+ (R01773, EC 1.1.1.3). Catalysed by bifunctional aspartokinase / homoserine dehydrogenase 1: DMIN_01370. Alternatively: L-Homoserine + NADP+ <=> L-Aspartate 4-semialdehyde + NADPH + H+ (R01775, EC 1.1.1.3). Catalysed by bifunctional aspartokinase / homoserine dehydrogenase 1: DMIN_01370.
4) L-Homoserine => O-Phospho-L-homoserine. ATP + L-Homoserine <=> ADP + O-Phospho-L-homoserine (R01771, EC 2.7.1.39). Catalysed by homoserine kinase: DMIN_01360.
5) O-Phospho-L-homoserine => L-Threonine. O-Phospho-L-homoserine + H2O <=> L-Threonine + Orthophosphate (R01466, EC 4.2.3.1). Catalysed by threonine synthase: DMIN_01350.

Reaction sequence 3:
1) Pyruvate => (S)-2-Acetolactate. (S)-2-Acetolactate + CO2 <=> 2 Pyruvate (R00226, EC 2.2.1.6). Catalysed by acetolactate synthase I/II/III large subunit: DMIN_02590.
2) (S)-2-Acetolactate <=> 3-Hydroxy-3-methyl-2-oxobutanoic acid (R05071, EC 1.1.1.86). Catalysed by ketol-acid reductoisomerase: DMIN_02570.
3) 3-Hydroxy-3-methyl-2-oxobutanoic acid => (R)-2,3-Dihydroxy-3-methylbutanoate. (R)-2,3-Dihydroxy-3-methylbutanoate + NADP+ <=> 3-Hydroxy-3-methyl-2-oxobutanoic acid + NADPH + H+ (R04440, EC 1.1.1.86). Catalysed by ketol-acid reductoisomerase: DMIN_02570.
- Alternative to steps 2-3: (S)-2-Acetolactate => (R)-2,3-Dihydroxy-3-methylbutanoate. (R)-2,3-Dihydroxy-3-methylbutanoate + NADP+ <=> (S)-2-Acetolactate + NADPH + H+ (R04439, EC 1.1.1.86). Catalysed by ketol-acid reductoisomerase: DMIN_02570.
4) (R)-2,3-Dihydroxy-3-methylbutanoate => 3-Methyl-2-oxobutanoic acid. (R)-2,3-Dihydroxy-3-methylbutanoate <=> 3-Methyl-2-oxobutanoic acid + H2O (R04441, EC 4.2.1.9). Catalysed by dihydroxy-acid dehydratase: DMIN_02600.
5) 3-Methyl-2-oxobutanoic acid <=> L-Valine. L-Valine + 2-Oxoglutarate <=> 3-Methyl-2-oxobutanoic acid + L-Glutamate (R01214, EC 2.6.1.42). Catalysed by branched-chain amino acid aminotransferase: DMIN_00940.
6) New starting compound: 2-Oxobutanoate => (S)-2-Aceto-2-hydroxybutanoate. Pyruvate + 2-Oxobutanoate <=> (S)-2-Aceto-2-hydroxybutanoate + CO2 (R08648, EC 2.2.1.6). Catalysed by acetolactate synthase I/II/III large subunit: DMIN_02590.
7) (S)-2-Aceto-2-hydroxybutanoate <=> (R)-3-Hydroxy-3-methyl-2-oxopentanoate (R05069, EC 1.1.1.86). Catalysed by ketol-acid reductoisomerase: DMIN_02570.
8) (R)-3-Hydroxy-3-methyl-2-oxopentanoate => (R)-2,3-Dihydroxy-3-methylpentanoate. (R)-2,3-Dihydroxy-3-methylpentanoate + NADP+ <=> (R)-3-Hydroxy-3-methyl-2-oxopentanoate + NADPH + H+ (R05068, EC 1.1.1.86). Catalysed by ketol-acid reductoisomerase: DMIN_02570.
9) (R)-2,3-Dihydroxy-3-methylpentanoate => (S)-3-Methyl-2-oxopentanoic acid. (R)-2,3-Dihydroxy-3-methylpentanoate <=> (S)-3-Methyl-2-oxopentanoic acid + H2O (R05070, EC 4.2.1.9). Catalysed by dihydroxy-acid dehydratase: DMIN_02600.
10) (S)-3-Methyl-2-oxopentanoic acid <=> L-Isoleucine. L-Isoleucine + 2-Oxoglutarate <=> (S)-3-Methyl-2-oxopentanoic acid + L-Glutamate (R02199, EC 2.6.1.42). Catalysed by branched-chain amino acid aminotransferase: DMIN_00940.

Reaction sequence 4 (genes listed for only part of it):
1) L-Aspartate => 4-Phospho-L-aspartate. Reaction R00480 (DMIN_00360, DMIN_01370), as in step 1 of reaction sequence 2.
2) 4-Phospho-L-aspartate => L-Aspartate 4-semialdehyde. Reaction R02291 (DMIN_01970), as in step 2 of reaction sequence 2.
3) L-Aspartate 4-semialdehyde => (2S,4S)-4-Hydroxy-2,3,4,5-tetrahydrodipicolinate. L-Aspartate 4-semialdehyde + Pyruvate <=> (2S,4S)-4-Hydroxy-2,3,4,5-tetrahydrodipicolinate + H2O (R10147, EC 4.3.3.7). Catalysed by 4-hydroxy-tetrahydrodipicolinate synthase: DMIN_01710.
4) (2S,4S)-4-Hydroxy-2,3,4,5-tetrahydrodipicolinate => 2,3,4,5-Tetrahydrodipicolinate. 2,3,4,5-Tetrahydrodipicolinate + NAD+ + H2O <=> (2S,4S)-4-Hydroxy-2,3,4,5-tetrahydrodipicolinate + NADH + H+ (R04198, EC 1.17.1.8). Catalysed by 4-hydroxy-tetrahydrodipicolinate reductase: DMIN_01730. Alternatively: 2,3,4,5-Tetrahydrodipicolinate + NADP+ + H2O <=> (2S,4S)-4-Hydroxy-2,3,4,5-tetrahydrodipicolinate + NADPH + H+ (R04199, EC 1.17.1.8). Catalysed by 4-hydroxy-tetrahydrodipicolinate reductase: DMIN_01730.
5) 2,3,4,5-Tetrahydrodipicolinate => N-Succinyl-2-L-amino-6-oxoheptanedioate. Succinyl-CoA + 2,3,4,5-Tetrahydrodipicolinate + H2O <=> CoA + N-Succinyl-2-L-amino-6-oxoheptanedioate (R04365, EC 2.3.1.117). Catalysed by 2,3,4,5-tetrahydropyridine-2,6-dicarboxylate N-succinyltransferase: DMIN_00930.
6) N-Succinyl-2-L-amino-6-oxoheptanedioate => N-Succinyl-LL-2,6-diaminoheptanedioate. N-Succinyl-LL-2,6-diaminoheptanedioate + 2-Oxoglutarate <=> N-Succinyl-2-L-amino-6-oxoheptanedioate + L-Glutamate (R04475, EC 2.6.1.17). Catalysed by acetylornithine/N-succinyldiaminopimelate aminotransferase: DMIN_01070.
7) N-Succinyl-LL-2,6-diaminoheptanedioate => LL-2,6-Diaminoheptanedioate. Reaction R02734. No gene is listed for this step.
8) LL-2,6-Diaminoheptanedioate <=> meso-2,6-Diaminoheptanedioate (R02735, EC 5.1.1.7). Catalysed by diaminopimelate epimerase: DMIN_02430.
9) meso-2,6-Diaminoheptanedioate => L-Lysine. meso-2,6-Diaminoheptanedioate <=> L-Lysine + CO2 (R00451, EC 4.1.1.20). Catalysed by diaminopimelate decarboxylase: DMIN_01260.

Reaction sequence 5 (genes listed for only part of it):
1) L-Glutamate => N-Acetyl-L-glutamate. Reaction R00259. No gene is listed for this step.
2) N-Acetyl-L-glutamate => N-Acetyl-L-glutamate 5-phosphate. ATP + N-Acetyl-L-glutamate <=> ADP + N-Acetyl-L-glutamate 5-phosphate (R02649, EC 2.7.2.8). Catalysed by acetylglutamate kinase: DMIN_01110.
3) N-Acetyl-L-glutamate 5-phosphate => N-Acetyl-L-glutamate 5-semialdehyde. N-Acetyl-L-glutamate 5-semialdehyde + Orthophosphate + NADP+ <=> N-Acetyl-L-glutamate 5-phosphate + NADPH + H+ (R03443, EC 1.2.1.38). Catalysed by N-acetyl-gamma-glutamyl-phosphate reductase: DMIN_01060.
4) N-Acetyl-L-glutamate 5-semialdehyde => N-Acetylornithine. N-Acetylornithine + 2-Oxoglutarate <=> N-Acetyl-L-glutamate 5-semialdehyde + L-Glutamate (R02283, EC 2.6.1.11). Catalysed by acetylornithine/N-succinyldiaminopimelate aminotransferase: DMIN_01070.
5) N-Acetylornithine + Carbamoyl phosphate => N-Acetyl-L-citrulline. Reaction R07245. No gene is listed for this step.
6) N-Acetyl-L-citrulline => L-Citrulline. N-Acetyl-L-citrulline + H2O <=> Acetate + L-Citrulline (R09107, EC 3.5.1.16). Catalysed by acetylornithine deacetylase: DMIN_01120.
7) L-Citrulline + L-Aspartate => N-(L-Arginino)succinate. ATP + L-Citrulline + L-Aspartate <=> AMP + Diphosphate + N-(L-Arginino)succinate (R01954, EC 6.3.4.5). Catalysed by argininosuccinate synthase: DMIN_01050.
8) N-(L-Arginino)succinate => L-Arginine + Fumarate. N-(L-Arginino)succinate <=> Fumarate + L-Arginine (R01086, EC 4.3.2.1). Catalysed by argininosuccinate lyase: DMIN_02470.

Reaction sequence 6 (genes listed for only part of it):
1) Phosphoenolpyruvate + D-Erythrose 4-phosphate => 2-Dehydro-3-deoxy-D-arabino-heptonate 7-phosphate. Reaction R01826. No gene is listed for this step.
2) 2-Dehydro-3-deoxy-D-arabino-heptonate 7-phosphate => 3-Dehydroquinate. 2-Dehydro-3-deoxy-D-arabino-heptonate 7-phosphate <=> 3-Dehydroquinate + Orthophosphate (R03083, EC 4.2.3.4). Catalysed by 3-dehydroquinate synthase: DMIN_00060.
3) 3-Dehydroquinate => 3-Dehydroshikimate. 3-Dehydroquinate <=> 3-Dehydroshikimate + H2O (R03084, EC 4.2.1.10). Catalysed by 3-dehydroquinate dehydratase II: DMIN_00130.
4) 3-Dehydroshikimate => Shikimate. Reaction R02413. No gene is listed for this step.
5) Shikimate => Shikimate 3-phosphate. ATP + Shikimate <=> ADP + Shikimate 3-phosphate (R02412, EC 2.7.1.71). Catalysed by shikimate kinase: DMIN_01150.
6) Shikimate 3-phosphate => 5-O-(1-Carboxyvinyl)-3-phosphoshikimate. Phosphoenolpyruvate + Shikimate 3-phosphate <=> Orthophosphate + 5-O-(1-Carboxyvinyl)-3-phosphoshikimate (R03460, EC 2.5.1.19). Catalysed by 3-phosphoshikimate 1-carboxyvinyltransferase: DMIN_02000.
7) 5-O-(1-Carboxyvinyl)-3-phosphoshikimate => Chorismate. 5-O-(1-Carboxyvinyl)-3-phosphoshikimate <=> Chorismate + Orthophosphate (R01714, EC 4.2.3.5). Catalysed by chorismate synthase: DMIN_01280.

Reaction sequence 7:
1) Chorismate <=> Prephenate (R01715, EC 5.4.99.5). Catalysed by chorismate mutase: DMIN_01950.
2) Prephenate => Phenylpyruvate. Prephenate <=> Phenylpyruvate + H2O + CO2 (R01373, EC 4.2.1.51). Catalysed by prephenate dehydratase: DMIN_01960.
3) Phenylpyruvate => L-Phenylalanine. L-Phenylalanine + 2-Oxoglutarate <=> Phenylpyruvate + L-Glutamate (R00694, EC 2.6.1.1). Catalysed by aspartate aminotransferase: DMIN_02050.

Reaction sequence 8 (genes listed for only part of it):
1) Pyruvate => (R)-2-Methylmalate. Reaction R07399. No gene is listed for this step.
2) (R)-2-Methylmalate => 2-Methylmaleate. (R)-2-Methylmalate <=> 2-Methylmaleate + H2O (R03896, EC 4.2.1.35). Catalysed by 3-isopropylmalate/(R)-2-methylmalate dehydratase large subunit: DMIN_00400; 3-isopropylmalate/(R)-2-methylmalate dehydratase small subunit: DMIN_00390.
3) 2-Methylmaleate => D-erythro-3-Methylmalate. 2-Methylmaleate + H2O <=> D-erythro-3-Methylmalate (R03898, EC 4.2.1.35). Catalysed by 3-isopropylmalate/(R)-2-methylmalate dehydratase large subunit: DMIN_00400; 3-isopropylmalate/(R)-2-methylmalate dehydratase small subunit: DMIN_00390.
4) D-erythro-3-Methylmalate => 2-Oxobutanoate. 2-Oxobutanoate + CO2 + NADH + H+ <=> D-erythro-3-Methylmalate + NAD+ (R00994, EC 1.1.1.85). Catalysed by 3-isopropylmalate dehydrogenase: DMIN_00380.

Further reactions:
- D-Glyceraldehyde 3-phosphate <=> 3-Phospho-D-glyceroyl phosphate. D-Glyceraldehyde 3-phosphate + Orthophosphate + NAD+ <=> 3-Phospho-D-glyceroyl phosphate + NADH + H+ (R01061, EC 1.2.1.12). Catalysed by glyceraldehyde 3-phosphate dehydrogenase (phosphorylating): DMIN_02520.
- L-Threonine => 2-Oxobutanoate. L-Threonine <=> 2-Oxobutanoate + Ammonia (R00996, EC 4.3.1.19). Catalysed by threonine dehydratase: DMIN_02560.
- N-Acetylornithine => L-Ornithine. N-Acetylornithine + H2O <=> Acetate + L-Ornithine (R00669, EC 3.5.1.16). Catalysed by acetylornithine deacetylase: DMIN_01120.
- 3-(4-Hydroxyphenyl)pyruvate => L-Tyrosine. L-Tyrosine + 2-Oxoglutarate <=> 3-(4-Hydroxyphenyl)pyruvate + L-Glutamate (R00734, EC 2.6.1.1). Catalysed by aspartate aminotransferase: DMIN_02050.
- L-Arogenate => L-Phenylalanine. L-Arogenate <=> L-Phenylalanine + H2O + CO2 (R00691, EC 4.2.1.51). Catalysed by prephenate dehydratase: DMIN_01960.
- D-Ribose 5-phosphate => 5-Phospho-alpha-D-ribose 1-diphosphate. ATP + D-Ribose 5-phosphate <=> AMP + 5-Phospho-alpha-D-ribose 1-diphosphate (R01049, EC 2.7.6.1). Catalysed by ribose-phosphate pyrophosphokinase: DMIN_00270.
- 3-Methyl-2-oxobutanoic acid => alpha-Isopropylmalate. alpha-Isopropylmalate + CoA <=> Acetyl-CoA + 3-Methyl-2-oxobutanoic acid + H2O (R01213, EC 2.3.3.13). Catalysed by 2-isopropylmalate synthase: DMIN_00410.
- alpha-Isopropylmalate => (2R,3S)-3-Isopropylmalate. (2R,3S)-3-Isopropylmalate <=> alpha-Isopropylmalate (R10170, EC 4.2.1.33). Catalysed by 3-isopropylmalate/(R)-2-methylmalate dehydratase large subunit: DMIN_00400; 3-isopropylmalate/(R)-2-methylmalate dehydratase small subunit: DMIN_00390.
- (2R,3S)-3-Isopropylmalate => 4-Methyl-2-oxopentanoate. (2R,3S)-3-Isopropylmalate + NAD+ <=> 4-Methyl-2-oxopentanoate + CO2 + NADH + H+ (R10052, EC 1.1.1.85). Catalysed by 3-isopropylmalate dehydrogenase: DMIN_00380.
- L-Aspartate <=> Oxaloacetate. L-Aspartate + 2-Oxoglutarate <=> Oxaloacetate + L-Glutamate (R00355, EC 2.6.1.1). Catalysed by aspartate aminotransferase: DMIN_02050.
- L-Serine => Pyruvate. L-Serine <=> Pyruvate + Ammonia (R00220, EC 4.3.1.19). Catalysed by threonine dehydratase: DMIN_02560.
- L-Leucine <=> 4-Methyl-2-oxopentanoate. L-Leucine + 2-Oxoglutarate <=> 4-Methyl-2-oxopentanoate + L-Glutamate (R01090, EC 2.6.1.42). Catalysed by branched-chain amino acid aminotransferase: DMIN_00940.

This pathway is Biosynthesis of amino acids - Candidatus Karelsulcia muelleri DMIN.
KEGG pathway smh01230
Class: Pathway map

This map presents a modular architecture of the biosynthesis pathways of twenty amino acids, which may be viewed as consisting of the core part and its extensions. The core part is the KEGG module for conversion of three-carbon compounds from glyceraldehyde-3P to pyruvate, together with the pathways around serine and glycine. This KEGG module is the most conserved one in the KEGG MODULE database and is found in almost all the completely sequenced genomes. The extensions are the pathways containing the reaction modules RM001, RM033, RM032, and RM002 for biosynthesis of branched-chain amino acids (left) and basic amino acids (bottom), and the pathways for biosynthesis of histidine and aromatic amino acids (top right). It is interesting to note that the so-called essential amino acids that cannot be synthesized in human and other organisms generally appear in these extensions. Furthermore, the bottom extension of basic amino acids appears to be most divergent containing multiple pathways for lysine biosynthesis and multiple gene sets for arginine biosynthesis.

Modules complete in this genome:
- Tryptophan biosynthesis, chorismate => tryptophan (M00023)
- PRPP biosynthesis, ribose-5P => PRPP (M00005)
- Threonine biosynthesis, aspartate => homoserine => threonine (M00018)
- Leucine biosynthesis, 2-oxoisovalerate => 2-oxoisocaproate (M00432)
